One subsystem of Enterobacter_cloacae (RamanLab/Metabolic-Modelling-of-the-ISS-Microbiome), a genome-scale metabolic model of Enterobacter cloacae: 10 reactions.
The model file names no subsystems; reactions are grouped by the subsystem or pathway that their identifiers have in BiGG, VMH, KEGG or MetaCyc, so a group may be only a fragment of its pathway.

reaction | equation | compartment | EC | gene rule | PMID
LPS heptose kinase I (LPS core synthesis) | heptosyl-heptosyl-kdo2-lipidA + ATP → 4 H+ + ADP + phospho-heptosyl-heptosyl-kdo2-lipidA | cytosol | - | - | -
heptosyltransferase III (LPS core synthesis) | phospho-heptosyl-heptosyl-kdo2-lipidA + ADP-L-glycero-D-manno-heptose → heptosyl-phospho-heptosyl-heptosyl-kdo2-lipidA + ADP | cytosol | - | - | -
LPS heptose kinase II (LPS core synthesis) | heptosyl-phospho-heptosyl-heptosyl-kdo2-lipidA + ATP → H+ + ADP + phospho-heptosyl-phospho-heptosyl-heptosyl-kdo2-lipidA | cytosol | - | - | -
3-deoxy-D-manno-octulosonic acid transferase III (LPS core biosynthesis) | phospho-heptosyl-phospho-heptosyl-heptosyl-kdo2-lipidA + CMP-KDO → kdo-phospho-heptosyl-phospho-heptosyl-heptosyl-kdo2-lipidA + H+ + CMP | cytosol | - | - | -
rhamnosyltransferase I (LPS core biosynthesis) | kdo-phospho-heptosyl-phospho-heptosyl-heptosyl-kdo2-lipidA + dTDP-rhamnose + 4 H+ → dTDP + inner core oligosaccharide lipid A | cytosol | - | - | -
glucosyltransferase I (LPS core synthesis) | UDP-glucose + inner core oligosaccharide lipid A → glucosyl-inner core oligosaccharide lipid A + 4 H+ + UDP | cytosol | - | - | -
galactosyltransferase I (LPS core synthesis) | UDP-glucose + glucosyl-inner core oligosaccharide lipid A → galactosyl-glucosyl-inner core oligosaccharide lipid A + UDP | cytosol | - | - | -
glucosyltransferase II (LPS core synthesis) | galactosyl-glucosyl-inner core oligosaccharide lipid A + UDP-glucose → glucosyl-galactosyl-glucosyl-inner core oligosaccharide lipid A + UDP | cytosol | - | - | -
glucosyltransferase III (LPS core synthesis) | UDP-glucose + glucosyl-galactosyl-glucosyl-inner core oligosaccharide lipid A → glucosyl-glucosyl-galactosyl-glucosyl-inner core oligosaccharide lipid A + UDP | cytosol | - | - | -
heptosyltransferase IV (LPS core synthesis) | ADP-L-glycero-D-manno-heptose + glucosyl-glucosyl-galactosyl-glucosyl-inner core oligosaccharide lipid A → ADP + core oligosaccharide lipid A | cytosol | - | - | -

Subsystem: Lipopolysaccharide Biosynthesis / Recycling